One subsystem of Corynebacterium glutamicum (jmcamza/biotech-strains-gems), a genome-scale metabolic model of Corynebacterium glutamicum: 7 reactions and 8 genes.
The model file names no subsystems; reactions are grouped by the subsystem or pathway that their identifiers have in BiGG, VMH, KEGG or MetaCyc, so a group may be only a fragment of its pathway.

- L-Alanine ⇌ D-Alanine in the cytosol. Alanine racemase (EC 5.1.1.1), encoded by WP_038582836.1.
- D-Alanine + FAD + H2O → FADH2 + Ammonium + Pyruvate in the cytosol. D-Amino acid dehydrogenase (EC 1.4.99.1), encoded by WP_038586484.1.
- 2-Oxoglutarate + L-Alanine ⇌ L-Glutamate + Pyruvate in the cytosol. L-alanine transaminase (EC 2.6.1.2), encoded by WP_003862086.1.
- 2-Oxoglutarate + L-Aspartate ⇌ L-Glutamate + Oxaloacetate in the cytosol. Aspartate transaminase (EC 2.6.1.1), encoded by WP_003862086.1 or WP_011015239.1 or WP_038586215.1.
- L-Asparagine + H2O → L-Aspartate + Ammonium in the cytosol. L-asparaginase (EC 3.5.1.38), encoded by WP_003860401.1.
- L-Aspartate + ATP + L-Glutamine + H2O → AMP + L-Asparagine + L-Glutamate + H+ + Diphosphate in the cytosol. Asparagine synthase (glutamine-hydrolysing) (EC 6.3.5.4), encoded by WP_003856622.1.
- L-Aspartate → Fumarate + Ammonium in the cytosol. L-aspartase (EC 4.3.1.1), encoded by WP_038584112.1.

Subsystem: Alanine and Aspartate Metabolism